Organism: Saccharomyces cerevisiae S288C
Source: YMDB

Proteins:
Probable 1-acyl-sn-glycerol-3-phosphate acyltransferase (SLC1, YDL052C, P33333); Glycerol-3-phosphate O-acyltransferase 1 (GPT1, YBL011W, P32784); Glycerol-3-phosphate O-acyltransferase 2 (GPT2, YKR067W, P36148); Lysophospholipid acyltransferase (ALE1, YOR175C, Q08548); CDP-diacylglycerol--glycerol-3-phosphate 3-phosphatidyltransferase (PGS1, YCL004W, P25578); Phosphatidate cytidylyltransferase (CDS1, YBR029C, P38221); Cardiolipin synthase (CRD1, YDL142C, Q07560); Lipase 5 (TGL5, YOR081C, Q12043); Lipase 4 (TGL4, YKR089C, P36165); Phosphatidylglycerophosphatase GEP4, mitochondrial (GEP4, YHR100C, P38812); Taz1p (N1NWI7); Cld1p (N1P9W4); Mitochondrial distribution and morphology protein 35 (MDM35, YKL053C-A, O60200); Mitochondrial distribution and morphology protein 10 (MDM10, YAL010C, P18409); Maintenance of mitochondrial morphology protein 1 (MMM1, YLL006W, P41800); Mitochondrial distribution and morphology protein 34 (MDM34, YGL219C, P53083); Phosphatidate cytidylyltransferase, mitochondrial (TAM41, YGR046W, P53230); Protein UPS1, mitochondrial (UPS1, YLR193C, Q05776); Lysophosphatidic acid:oleoyl-CoA acyltransferase 1 (LOA1, YPR139C, Q06508); Mitochondrial distribution and morphology protein 12 (MDM12, YOL009C, Q92328)

Metabolites:
Coenzyme A; Glycerol 3-phosphate; Pyrophosphate; LPA(16:0/0:0); Cytidine triphosphate; Palmityl-CoA; Dihydroxyacetone phosphate; Cytidine monophosphate; NADPH; NADP; hexadec-2-enoyl-CoA; palmitoyl-CoA; hydron; water; phosphate; PA(16:0/16:1(9Z)); CL(15:1(11Z)/15:1(9Z)/16:1(11Z)/20:1(13Z)); 1-MLCL(0:0/16:0/16:0/16:0); 2-MLCL(16:0/16:0/16:0/0:0); CDP-DG(15:1(11Z)/15:1(9Z)); CDP-DG(16:1(11Z)/20:1(13Z)); PA(15:1(11Z)/15:1(9Z)); PGP(15:1(11Z)/15:1(9Z)); PG(15:1(11Z)/15:1(9Z)); Glycerone phosphate

Reactions of these enzymes among the pathway's metabolites:
1. PA(15:1(11Z)/15:1(9Z)) + Hydrogen Ion + Cytidine triphosphate => Pyrophosphate + CDP-DG(15:1(11Z)/15:1(9Z)); enzyme: Phosphatidate cytidylyltransferase (CDS1), Phosphatidate cytidylyltransferase, mitochondrial (TAM41)
2. CDP-DG(15:1(11Z)/15:1(9Z)) + Glycerol 3-phosphate => PGP(15:1(11Z)/15:1(9Z)) + Hydrogen Ion + Cytidine monophosphate; enzyme: CDP-diacylglycerol--glycerol-3-phosphate 3-phosphatidyltransferase (PGS1)
3. PGP(15:1(11Z)/15:1(9Z)) + Water => Phosphate + PG(15:1(11Z)/15:1(9Z)); enzyme: Phosphatidylglycerophosphatase GEP4, mitochondrial (GEP4)
4. PG(15:1(11Z)/15:1(9Z)) + CDP-DG(16:1(11Z)/20:1(13Z)) => Cytidine monophosphate + Hydrogen Ion + CL(15:1(11Z)/15:1(9Z)/16:1(11Z)/20:1(13Z)); enzyme: Cardiolipin synthase (CRD1)
5. CL(15:1(11Z)/15:1(9Z)/16:1(11Z)/20:1(13Z)) => 1-MLCL(0:0/16:0/16:0/16:0); enzyme: Cld1p (N1P9W4)
6. 2-MLCL(16:0/16:0/16:0/0:0) => CL(15:1(11Z)/15:1(9Z)/16:1(11Z)/20:1(13Z)); enzyme: Taz1p (N1NWI7)

Pathway: Cardiolipin Biosynthesis CL(15:1(11Z)/15:1(9Z)/16:1(11Z)/20:1(13Z)) (PW011954)